Published model iAI549: genome-scale metabolic model of an organism that the file does not name

The model has 555 reactions, 552 metabolites and 549 genes. Metabolites by compartment: cytosol 517, extra_organism 35.
The model file names no subsystems; reactions are grouped by the subsystem or pathway that their identifiers have in BiGG, VMH, KEGG or MetaCyc, so a group may be only a fragment of its pathway.

Subsystems (reactions, genes):
- Reactions with no subsystem: 114, 96
- Cofactor and Prosthetic Group Biosynthesis: 61, 56
- Nucleotide Salvage Pathway: 47, 22
- Exchange and demand reactions: 35, 0
- Transport: 32, 170
- Arginine and proline metabolism: 19, 16
- tRNA charging: 19, 22
- Glycolysis / Gluconeogenesis: 17, 22
- Valine, leucine, and isoleucine metabolism: 16, 13
- Tyrosine, Tryptophan, and Phenylalanine Metabolism: 15, 17
- Threonine and Lysine Metabolism: 15, 18
- Purine and Pyrimidine Biosynthesis: 14, 15
- Alternate Carbon Metabolism: 12, 17
- Histidine metabolism: 10, 11
- Vitamins and Cofactor Biosynthesis: 8, 8
- Cell Envelope Biosynthesis: 8, 8
- Alanine and Aspartate Metabolism: 6, 5
- Citric Acid Cycle: 5, 9
- Folate Metabolism: 5, 5
- Transport, extracellular: 4, 9
- Cysteine Metabolism: 4, 6
- Amino acids and related molecules: 4, 4
- Fatty acid activation: 4, 3
- Central Metabolism: 4, 6
- Pentose phosphate pathway: 4, 3
- Purine synthesis: 3, 3
- Terpenoid backbone biosynthesis: 3, 1
- Glutamate metabolism: 3, 10
- Oxidative Phosphorylation: 3, 30
- Pyruvate metabolism: 2, 3
- Nucleotide Metabolism: 2, 2
- Fatty acid oxidation: 2, 1
- TCA cycle: 2, 3
- Methylglyoxal Metabolism: 2, 4
- Amino Acid Metabolism: 2, 2
- Fatty acid synthesis: 2, 1
- Lipopolysaccharide Biosynthesis / Recycling: 2, 2
- Polyprenyl Metabolism: 2, 2
- Methionine Metabolism: 2, 1
- Nitrogen metabolism: 2, 1
- Valine, leucine and isoleucine degradation: 2, 0
- Glycine and Serine Metabolism: 2, 2
- Nucleotide interconversion: 2, 1
- Membrane Lipid Metabolism: 1, 2
- Methionine and cysteine metabolism: 1, 1
- Thiamine metabolism: 1, 1
- Biomass and maintenance functions: 1, 0
- Biotin metabolism: 1, 1
- Methanogenesis: 1, 4
- Porphyrin and chlorophyll metabolism: 1, 3
- Cell Wall/Membrane/Envelope Metabolism: 1, 1
- Lysine metabolism: 1, 1
- Folate biosynthesis: 1, 2
- Tetrahydramethanopterin Biosynthesis: 1, 1
- Fatty Acid Metabolism: 1, 1
- Fatty Acid Degradation: 1, 3
- Cholesterol metabolism: 1, 1
- Glycerophospholipid metabolism: 1, 1
- Galactose metabolism: 1, 2
- Riboflavin metabolism: 1, 1
- Butanoate metabolism: 1, 0
- Teichoic acid biosynthesis: 1, 1
- Fructose and mannose metabolism: 1, 2
- Membrane bioenergetics: 1, 29
- Oxidoreduction of electron transfer metabolites: 1, 29
- NAD Metabolism: 1, 1
- Vitamin B6 metabolism: 1, 1
- Glycine, serine, alanine, and threonine metabolism: 1, 1
- CoA Catabolism: 1, 1
- Anaplerotic Reactions: 1, 1
- Propanoate metabolism: 1, 1
- Phenylalanine, tyrosine and tryptophan biosynthesis: 1, 1
- Translation: 1, 4
- Tetrahydrobiopterin: 1, 1
- COA SYNTHESIS: 1, 1
- Vitamin B12 metabolism: 1, 1

Biomass reaction Dehalococcoides CBDB1 biomass demand: 0.0001 Acetyl CoA + 0.0047 Adenosylcobalamin + 0.0958 L Alanine + 0.001 AMP + 0.0552 L Arginine + 0.045 L Asparagine + 0.045 L Aspartate + 85.5 ATP + 6e-06 Coenzyme A + 0.1063 CTP + 0.0172 L Cysteine + 0.0955 dATP + 0.0847 dCTP + 0.0019 dodecanoate C120 + 0.0847 dGTP + 0.0955 dTTP + 0.0471 Fatty acid Iso C170 + 0.0491 L Glutamine + 0.0491 L Glutamate + 0.1145 Glycine + 0.0154 glycogen + 0.1586 GTP + 85.5 H2O + 0.0865 Hexadecanoate n C160 + 0.0178 L Histidine + 0.0047 Homospermidine + 0.001 Icosanoate n C200 + 0.0545 L Isoleucine + 0.0845 L Leucine + 0.064 L Lysine + 0.0288 L Methionine + 0.0022 Nicotinamide adenine dinucleotide + 0.0001 Nicotinamide adenine dinucleotide reduced + 0.0001 Nicotinamide adenine dinucleotide phosphate + 0.0004 Nicotinamide adenine dinucleotide phosphate reduced + 0.0376 octadecanoate n C180 + 0.0007 octadecenoate n C181 + 0.0347 L Phenylalanine + 0.0415 L Proline + 0.0262 Putrescine + 0.0405 L Serine + 3e-06 Succinyl CoA + 0.0001 5 6 7 8 Tetrahydrofolate + 0.0473 L Threonine + 0.0107 L Tryptophan + 0.0154 tetradecanoate C140 + 0.0259 L Tyrosine + 0.0985 UTP + 0.0789 L Valine => 85.5 ADP + 85.5 H + 85.5 Phosphate